Pathway: Biosynthesis of various antibiotics - Arthrobacter sp. 7749
KEGG pathway artq00998
Organism: Arthrobacter sp. 7749 (Prokaryotes > Bacteria > Actinomycetota > Arthrobacter)
Projected from a reference pathway through KEGG orthologs, so not all of it need apply to this organism.
Class: Metabolism > Biosynthesis of other secondary metabolites

Reactions
- Anthraniloyl-CoA => 2-Methylquinolin-4-ol. Anthraniloyl-CoA + 2 Malonyl-CoA <=> 2-Methylquinolin-4-ol + 3 CO2 + 3 CoA (R12049, EC 2.3.1.-). Catalysed by acyl carrier protein: CGQ24_11280.
- O-Phospho-L-serine => N-[(2S)-2-Amino-2-carboxyethyl]-L-glutamate. O-Phospho-L-serine + L-Glutamate <=> N-[(2S)-2-Amino-2-carboxyethyl]-L-glutamate + Orthophosphate (R11705, EC 2.5.1.140). Catalysed by N-(2-amino-2-carboxyethyl)-L-glutamate synthase: CGQ24_14755.
